One subsystem of Clostridioides_9 (cgj-tang/MAMBO_MCMC_run), a genome-scale metabolic model of an organism or community that the file does not name: 5 reactions and 8 genes.
The model file names no subsystems; reactions are grouped by the subsystem or pathway that their identifiers have in BiGG, VMH, KEGG or MetaCyc, so a group may be only a fragment of its pathway.

1. Butanoyl-CoA:(acceptor) 2,3-oxidoreductase, EC 1.3.1.44, 1.3.8.1
   NADH + H+ + Crotonyl-CoA → NAD + Butyryl-CoA  (cytosol_0)
   Genes: (kb|g.3022.peg.3759) or (kb|g.3022.peg.3242) or (kb|g.3022.peg.641)

2. Butanoyl-CoA:acetoacetate CoA-transferase, EC 2.8.3.9
   Butyryl-CoA + Acetoacetate ⇌ Butyrate + Acetoacetyl-CoA  (cytosol_0)
   Genes: (kb|g.3022.peg.2734) or (kb|g.3022.peg.2126)

3. L-Lysine 2,3-aminomutase, EC 5.4.3.2
   L-Lysine ⇌ L-beta-Lysine  (cytosol_0)
   Genes: kb|g.3022.peg.1937

4. L-Lysine carboxy-lyase, EC 4.1.1.18
   L-Lysine + H+ → CO2 + Cadaverine  (cytosol_0)
   Genes: (kb|g.3022.peg.3452) or (kb|g.3022.peg.278)

5. 6-Amino-2-oxohexanoate cyclation
   2-Oxo-6-aminocaproate → H2O + H+ + delta1-Piperideine-2-carboxylate  (cytosol_0)
   Genes: unknown gene

Subsystem: Lysine degradation